# Cardiolipin Biosynthesis CL(i-15:0/20:0/23:0/25:0) (SMP0329346, PW335040)

Organism: Mus musculus
Category: Metabolite Pathway / Metabolic
Propagated by homology from PW248128

## Description
Cardiolipin (CL) is an important component of the inner mitochondrial membrane where it constitutes about 20% of the total lipid composition. It is essential for the optimal function of numerous enzymes that are involved in mitochondrial energy metabolism (Wikipedia). Cardiolipin biosynthesis occurs mainly in the mitochondria, but there also exists an alternative synthesis route for CDP-diacylglycerol that takes place in the endoplasmic reticulum. This second route may supplement this pathway. All membrane-localized enzymes are coloured dark green in the image. First, dihydroxyacetone phosphate (or glycerone phosphate) from glycolysis is used by the cytosolic enzyme glycerol-3-phosphate dehydrogenase [NAD(+)] to synthesize sn-glycerol 3-phosphate. Second, the mitochondrial outer membrane enzyme glycerol-3-phosphate acyltransferase esterifies an acyl-group to the sn-1 position of sn-glycerol 3-phosphate to form 1-acyl-sn-glycerol 3-phosphate (lysophosphatidic acid or LPA). Third, the enzyme 1-acyl-sn-glycerol-3-phosphate acyltransferase converts LPA into phosphatidic acid (PA or 1,2-diacyl-sn-glycerol 3-phosphate) by esterifying an acyl-group to the sn-2 position of the glycerol backbone. PA is then transferred to the inner mitochondrial membrane to continue cardiolipin synthesis. Fourth, magnesium-dependent phosphatidate cytidylyltransferase catalyzes the conversion of PA into CDP-diacylglycerol. Fifth, CDP-diacylglycerol--glycerol-3-phosphate 3-phosphatidyltransferase synthesizes phosphatidylglycerophosphate (PGP). Sixth, phosphatidylglycerophosphatase and protein-tyrosine phosphatase dephosphorylates PGP to form phosphatidylglycerol (PG). Last, cardiolipin synthase catalyzes the synthesis of cardiolipin by transferring a phosphatidyl group from a second CDP-diacylglycerol to PG. It requires a divalent metal cation cofactor.

## Reactions among these elements
1. Dihydroxyacetone phosphate + NADH => Glycerol 3-phosphate + NAD; enzyme: Glycerol-3-phosphate dehydrogenase [NAD(+)], cytoplasmic (Gpd1)
2. Isopentadecanoyl-CoA + Glycerol 3-phosphate => Coenzyme A + LysoPA(i-15:0/0:0); enzyme: Glycerol-3-phosphate acyltransferase

## Proteins
Glycerol-3-phosphate dehydrogenase [NAD(+)], cytoplasmic (Gpd1, P13707); Glycerol-3-phosphate dehydrogenase [NAD(+)], cytoplasmic (Gpd1, Q5DTS5); 1-Acyl-sn-glycerol-3-phosphate acyltransferase epsilon (Agpat5, Q9D1E8); 1-acyl-sn-glycerol-3-phosphate acyltransferase epsilon (Agpat5, Q8CGN6); Phosphatidate cytidylyltransferase 2 (Cds2, Q99L43); Phosphatidate cytidylyltransferase 2 (Cds2, Q6NSU1); CDP-diacylglycerol--glycerol-3-phosphate 3-phosphatidyltransferase, mitochondrial (Pgs1, Q8BHF7); CDP-diacylglycerol--glycerol-3-phosphate 3-phosphatidyltransferase, mitochondrial (Pgs1, Q8R4R7); Phosphatidylglycerophosphatase and protein-tyrosine phosphatase 1 (Ptpmt1, Q66GT5); Phosphatidylglycerophosphatase and protein-tyrosine phosphatase 1 (Ptpmt1, Q9D622); Glycerol-3-phosphate acyltransferase; Cardiolipin synthase

## Genes in the diagram
Gpam, Crls1

## Metabolites
Coenzyme A; Cytidine monophosphate; Cytidine triphosphate; Dihydroxyacetone phosphate; Eicosanoyl-CoA; Glycerol 3-phosphate; Hydrogen Ion; Isopentadecanoyl-CoA; LysoPA(i-15:0/0:0); NAD; NADH; PA(i-15:0/20:0); PG(16:0/16:0); Phosphate; Pyrophosphate; Water

## References
PMID 3027100, PMID 3755721, PMID 3015943, PMID 1721057, PMID 16682971, PMID 16141072